Vitamin B6 metabolism - Serratia sp. HRI
KEGG pathway serh00750
Organism: Serratia sp. HRI (Prokaryotes > Bacteria > Enterobacteria > Serratia)
Projected from a reference pathway through KEGG orthologs, so not all of it need apply to this organism.
Only part of this genome's gene assignments is listed here.
Class: Metabolism > Metabolism of cofactors and vitamins

Pyridoxal phosphate biosynthesis, erythrose-4P => pyridoxal-P (module M00124, complete in this genome):
1. D-Erythrose 4-phosphate <=> 4-Phospho-D-erythronate. D-Erythrose 4-phosphate + NAD+ + H2O <=> 4-Phospho-D-erythronate + NADH + H+ (R01825, EC 1.2.1.72). Catalysed by D-erythrose 4-phosphate dehydrogenase: epd (GF111_17140).
2. 4-Phospho-D-erythronate <=> 2-Oxo-3-hydroxy-4-phosphobutanoate. 4-Phospho-D-erythronate + NAD+ <=> 2-Oxo-3-hydroxy-4-phosphobutanoate + NADH + H+ (R04210, EC 1.1.1.290). Catalysed by erythronate-4-phosphate dehydrogenase: pdxB (GF111_20450).
3. 2-Oxo-3-hydroxy-4-phosphobutanoate <=> O-Phospho-4-hydroxy-L-threonine. O-Phospho-4-hydroxy-L-threonine + 2-Oxoglutarate <=> 2-Oxo-3-hydroxy-4-phosphobutanoate + L-Glutamate (R05085, EC 2.6.1.52). Catalysed by phosphoserine aminotransferase: serC (GF111_03885).
4. O-Phospho-4-hydroxy-L-threonine => 2-Amino-3-oxo-4-phosphonooxybutyrate. O-Phospho-4-hydroxy-L-threonine + NAD+ <=> 2-Amino-3-oxo-4-phosphonooxybutyrate + NADH + H+ (R05681, EC 1.1.1.262). Catalysed by 4-hydroxythreonine-4-phosphate dehydrogenase: pdxA (GF111_04255), pdxA (GF111_09450).
5. 2-Amino-3-oxo-4-phosphonooxybutyrate => 3-Amino-2-oxopropyl phosphate. 2-Amino-3-oxo-4-phosphonooxybutyrate <=> 3-Amino-2-oxopropyl phosphate + CO2 (R07406, EC 1.1.1.262). Catalysed by 4-hydroxythreonine-4-phosphate dehydrogenase: pdxA.
6. 3-Amino-2-oxopropyl phosphate => Pyridoxine phosphate. 3-Amino-2-oxopropyl phosphate + 1-Deoxy-D-xylulose 5-phosphate <=> Pyridoxine phosphate + Orthophosphate + 2 H2O (R05838, EC 2.6.99.2). Catalysed by pyridoxine 5-phosphate synthase: pdxJ (GF111_18810).
7. Pyridoxine phosphate => Pyridoxal phosphate. Pyridoxine phosphate + Oxygen <=> Hydrogen peroxide + Pyridoxal phosphate (R00278, EC 1.4.3.5). Catalysed by pyridoxamine 5'-phosphate oxidase: pdxH (GF111_01160).

Further reactions:
* O-Phospho-4-hydroxy-L-threonine => 4-Hydroxy-L-threonine. O-Phospho-4-hydroxy-L-threonine + H2O <=> 4-Hydroxy-L-threonine + Orthophosphate (R05086, EC 4.2.3.1). Catalysed by threonine synthase: thrC (GF111_09630).
* Pyridoxal => Pyridoxal phosphate. ATP + Pyridoxal <=> ADP + Pyridoxal phosphate (R00174, EC 2.7.1.35). Catalysed by pyridoxine kinase: pdxY (GF111_01150), pdxY (GF111_25805).
* Pyridoxine <=> Pyridoxal. Pyridoxine + Oxygen <=> Pyridoxal + Hydrogen peroxide (R01711, EC 1.4.3.5). Catalysed by pyridoxamine 5'-phosphate oxidase: pdxH.
* Pyridoxine => Pyridoxine phosphate. ATP + Pyridoxine <=> ADP + Pyridoxine phosphate (R01909, EC 2.7.1.35). Catalysed by pyridoxine kinase: pdxY.
* Pyridoxamine phosphate => Pyridoxal phosphate. Pyridoxamine phosphate + H2O + Oxygen <=> Pyridoxal phosphate + Ammonia + Hydrogen peroxide (R00277, EC 1.4.3.5). Catalysed by pyridoxamine 5'-phosphate oxidase: pdxH.
* Pyridoxamine <=> Pyridoxal. Pyridoxamine + H2O + Oxygen <=> Pyridoxal + Ammonia + Hydrogen peroxide (R01710, EC 1.4.3.5). Catalysed by pyridoxamine 5'-phosphate oxidase: pdxH.
* Pyridoxamine => Pyridoxamine phosphate. ATP + Pyridoxamine <=> ADP + Pyridoxamine phosphate (R02493, EC 2.7.1.35). Catalysed by pyridoxine kinase: pdxY.

Modules complete in this genome:
* Pyridoxal phosphate biosynthesis, erythrose-4P => pyridoxal-P (M00124)
